10-trans-heptadecenoyl-CoA degradation (MFE-dependent, yeast) in an organism or community that the file does not name
Subsystem of bin_055 (David-Lee86/min-com-choc), a genome-scale metabolic model of an organism or community that the file does not name. It holds 6 reactions and 2 genes.

1. enoyl-CoA hydratase
   (2E, 4E)-undeca-2,4-dienoyl-CoA + H2O => (3R)-hydroxy, 4-trans-undecenoyl-CoA  (cytosol)

2. RXN-14792
   (3R)-hydroxy, 4-trans-undecenoyl-CoA + NAD+ => 4-trans-3-oxo-undecenoyl-CoA + NADH + H+  (cytosol)

3. acetyl-CoA C-acyltransferase
   4-trans-3-oxo-undecenoyl-CoA + coenzyme A => 2-trans-nonenoyl-CoA + acetyl-CoA  (cytosol)
   Genes: (bin_055_contig28_63679_64374_+) or (bin_055_contig28_64497_64874_+)

4. RXN-14794
   2-trans-nonenoyl-CoA + H2O => (3R)-hydroxynonanoyl-CoA  (cytosol)

5. RXN-14780
   (3R)-hydroxynonanoyl-CoA + coenzyme A + NAD+ + H2O + dioxygen => 3-hydroxy-heptanoyl-CoA + acetyl-CoA + NADH + hydrogen peroxide + H+  (cytosol)

6. RXN-14781
   3-hydroxy-heptanoyl-CoA + coenzyme A + NAD+ + H2O + dioxygen => 3-hydroxypentanoyl-CoA + acetyl-CoA + NADH + hydrogen peroxide + H+  (cytosol)